AGORA2 Enterococcus faecalis B2670: Glutamate metabolism
Organism: Enterococcus faecalis B2670
6 reactions and 6 genes.

1. glutamate racemase, EC 5.1.1.3
   D-Glutamate <-> L-glutamate  (cytosol)
   Genes: 1157387.3.1076.peg

2. L-Alanine Transaminase, EC 2.6.1.2
   2-Oxoglutarate + L-alanine <-> L-glutamate + Pyruvate  (cytosol)
   Genes: 1157387.3.1259.peg

3. Glutamine Synthetase, EC 6.3.1.2
   ATP + L-glutamate + Ammonium -> ADP + L-glutamine + proton + hydrogenphosphate  (cytosol)
   Genes: 1157387.3.2064_18.peg

4. L-Glutamate:NADP+ oxidoreductase (transaminating), EC 1.4.1.13
   2 L-glutamate + Nicotinamide adenine dinucleotide phosphate <-> 2-Oxoglutarate + L-glutamine + proton + Nicotinamide adenine dinucleotide phosphate - reduced  (cytosol)
   Genes: (SOG_RS14755 or SOG_RS14655) and unknown gene

5. glutamate synthase (NADH2), EC 1.4.1.13
   2-Oxoglutarate + L-glutamine + proton + Nicotinamide adenine dinucleotide - reduced -> 2 L-glutamate + Nicotinamide adenine dinucleotide  (cytosol)
   Genes: 1157387.3.2351_2.peg

6. 1-pyrroline-5-carboxylate dehydrogenase, EC 1.5.1.12
   1-Pyrroline-5-carboxylate + 2 Water + Nicotinamide adenine dinucleotide -> L-glutamate + proton + Nicotinamide adenine dinucleotide - reduced  (cytosol)

Genes: 1157387.3.1259.peg, 1157387.3.2064_18.peg, SOG_RS14755, SOG_RS14655, 1157387.3.1076.peg, 1157387.3.2351_2.peg